Pyrimidine metabolism - Psychrobacter sp. PAMC27889
KEGG pathway psyp00240
Organism: Psychrobacter sp. PAMC27889 (Prokaryotes > Bacteria > other Gammaproteobacteria > Psychrobacter)
The steps and any description are KEGG's general ones. This genome's genes are matched to them by orthology.
Only part of this genome's gene assignments is listed here.
Class: Metabolism > Nucleotide metabolism

## Pyrimidine deoxyribonucleotide biosynthesis, UDP => dTTP (module M00938, complete in this genome)
1) UDP => dUDP. dUDP + Thioredoxin disulfide + H2O <=> Thioredoxin + UDP (R02018, EC 1.17.4.1). Catalysed by ribonucleoside-diphosphate reductase alpha chain: nrdA (E5677_07980); ribonucleoside-diphosphate reductase beta chain: nrdB (E5677_07995).
2) dUDP <=> dUTP. ATP + dUDP <=> ADP + dUTP (R02331, EC 2.7.4.6). Catalysed by nucleoside-diphosphate kinase: E5677_09690.
3) dUTP => dUMP. dUTP + H2O <=> dUMP + Diphosphate (R02100, EC 3.6.1.23). Catalysed by dUTP diphosphatase: E5677_10025.
4) dUMP => dTMP. dUMP + 5,10-Methylenetetrahydrofolate <=> Dihydrofolate + dTMP (R02101, EC 2.1.1.45). Catalysed by thymidylate synthase: E5677_00595.
5) dTMP => dTDP. ATP + dTMP <=> ADP + dTDP (R02094, EC 2.7.4.9). Catalysed by dTMP kinase: tmk (E5677_12555).
6) dTDP <=> dTTP. ATP + dTDP <=> ADP + dTTP (R02093, EC 2.7.4.6). Catalysed by nucleoside-diphosphate kinase: E5677_09690.

## Pyrimidine ribonucleotide biosynthesis, UMP => UDP/UTP,CDP/CTP (module M00052, complete in this genome)
1) UMP <=> UDP. ATP + UMP <=> ADP + UDP (R00158, EC 2.7.4.22). Catalysed by uridylate kinase: pyrH (E5677_09385).
2) UDP <=> UTP. ATP + UDP <=> ADP + UTP (R00156, EC 2.7.4.6). Catalysed by nucleoside-diphosphate kinase: E5677_09690.
3) UTP => CTP. ATP + UTP + Ammonia <=> ADP + Orthophosphate + CTP (R00571, EC 6.3.4.2). Catalysed by CTP synthase: E5677_02930. Alternatively: ATP + UTP + L-Glutamine + H2O <=> ADP + Orthophosphate + CTP + L-Glutamate (R00573, EC 6.3.4.2). Catalysed by CTP synthase: E5677_02930.
4) CTP <=> CDP. ATP + CDP <=> ADP + CTP (R00570, EC 2.7.4.6). Catalysed by nucleoside-diphosphate kinase: E5677_09690.

## Deoxyribonucleotide biosynthesis, ADP/GDP/CDP/UDP => dATP/dGTP/dCTP/dUTP (module M00053, complete in this genome)
1) ADP => dADP. dADP + Thioredoxin disulfide + H2O <=> Thioredoxin + ADP (R02017, EC 1.17.4.1). Catalysed by ribonucleoside-diphosphate reductase alpha chain: nrdA; ribonucleoside-diphosphate reductase beta chain: nrdB.
2) dADP => dATP. ATP + dADP <=> ADP + dATP (R01137, EC 2.7.4.6). Catalysed by nucleoside-diphosphate kinase: E5677_09690.
3) New starting compound: GDP => dGDP. dGDP + Thioredoxin disulfide + H2O <=> GDP + Thioredoxin (R02019, EC 1.17.4.1). Catalysed by ribonucleoside-diphosphate reductase alpha chain: nrdA; ribonucleoside-diphosphate reductase beta chain: nrdB.
4) dGDP => dGTP. ATP + dGDP <=> ADP + dGTP (R01857, EC 2.7.4.6). Catalysed by nucleoside-diphosphate kinase: E5677_09690.
5) New starting compound: CDP => dCDP. dCDP + Thioredoxin disulfide + H2O <=> Thioredoxin + CDP (R02024, EC 1.17.4.1). Catalysed by ribonucleoside-diphosphate reductase alpha chain: nrdA; ribonucleoside-diphosphate reductase beta chain: nrdB.
6) dCDP <=> dCTP. ATP + dCDP <=> ADP + dCTP (R02326, EC 2.7.4.6). Catalysed by nucleoside-diphosphate kinase: E5677_09690.
7) New starting compound: UDP => dUDP. Reaction R02018 (nrdA, nrdB), as in step 1 of module M00938.
8) dUDP <=> dUTP. Reaction R02331 (E5677_09690), as in step 2 of module M00938.

## De novo pyrimidine biosynthesis, glutamine (+ PRPP) => UMP (module M00051, partly present)
1) L-Glutamine => Carbamoyl phosphate. 2 ATP + L-Glutamine + HCO3- + H2O <=> 2 ADP + Orthophosphate + L-Glutamate + Carbamoyl phosphate (R00575, EC 6.3.5.5). Catalysed by carbamoyl-phosphate synthase large subunit: carB (E5677_04695); carbamoyl-phosphate synthase small subunit: E5677_04700.
2) Carbamoyl phosphate => N-Carbamoyl-L-aspartate. Carbamoyl phosphate + L-Aspartate <=> Orthophosphate + N-Carbamoyl-L-aspartate (R01397, EC 2.1.3.2). Catalysed by aspartate carbamoyltransferase catalytic subunit: E5677_10330.
3) N-Carbamoyl-L-aspartate <=> (S)-Dihydroorotate. (S)-Dihydroorotate + H2O <=> N-Carbamoyl-L-aspartate (R01993, EC 3.5.2.3). Catalysed by dihydroorotase: pyrC (E5677_02985), E5677_10325.
4) (S)-Dihydroorotate <=> Orotate. (S)-Dihydroorotate + Quinone <=> Orotate + Hydroquinone (R01868, EC 1.3.5.2). Catalysed by dihydroorotate dehydrogenase: E5677_08075.
5) Orotate + 5-Phospho-alpha-D-ribose 1-diphosphate <=> Orotidine 5'-phosphate. Orotidine 5'-phosphate + Diphosphate <=> Orotate + 5-Phospho-alpha-D-ribose 1-diphosphate (R01870, EC 2.4.2.10). Catalysed by orotate phosphoribosyltransferase: pyrE (E5677_02130).
6) Orotidine 5'-phosphate => UMP. Orotidine 5'-phosphate <=> UMP + CO2 (R00965, EC 4.1.1.23). Catalysed by orotidine-5'-phosphate decarboxylase: pyrF (E5677_09160).

## Further reactions
  3-Oxopropanoate => 3-Hydroxypropanoate. 3-Hydroxypropanoate + NADP+ <=> 3-Oxopropanoate + NADPH + H+ (R09289, EC 1.1.1.-). Catalysed by 3-hydroxy acid dehydrogenase / malonic semialdehyde reductase: E5677_00840.
  Uracil => UMP. UMP + Diphosphate <=> Uracil + 5-Phospho-alpha-D-ribose 1-diphosphate (R00966, EC 2.4.2.9). Catalysed by uracil phosphoribosyltransferase: E5677_00845.
  UMP => Uridine. UMP + H2O <=> Uridine + Orthophosphate (R00963, EC 3.1.3.5). Catalysed by 5'-nucleotidase: E5677_00895; 5'/3'-nucleotidase: surE (E5677_09630).
  Uridine <=> Uracil. Uridine + Orthophosphate <=> Uracil + alpha-D-Ribose 1-phosphate (R01876, EC 2.4.2.2). Catalysed by purine/pyrimidine-nucleoside phosphorylase: E5677_04725, E5677_13095.
  dUMP => dUDP. ATP + dUMP <=> ADP + dUDP (R02098, EC 2.7.4.9). Catalysed by dTMP kinase: tmk.
  dUMP => Deoxyuridine. dUMP + H2O <=> Deoxyuridine + Orthophosphate (R02102, EC 3.1.3.5). Catalysed by 5'-nucleotidase: E5677_00895; 5'/3'-nucleotidase: surE.
  dTMP => Thymidine. dTMP + H2O <=> Thymidine + Orthophosphate (R01569, EC 3.1.3.5). Catalysed by 5'-nucleotidase: E5677_00895; 5'/3'-nucleotidase: surE.
  Thymidine <=> Thymine + 2-Deoxy-D-ribose 1-phosphate. Thymidine + Orthophosphate <=> Thymine + 2-Deoxy-D-ribose 1-phosphate (R01570, EC 2.4.2.2). Catalysed by purine/pyrimidine-nucleoside phosphorylase: E5677_04725, E5677_13095.
  dTTP => dTMP. dTTP + H2O <=> dTMP + Diphosphate (R11323, EC 3.6.1.9, 3.6.1.-). Catalysed by nucleoside triphosphate diphosphatase: mazG (E5677_12740); nucleoside triphosphate pyrophosphatase: maf (E5677_10585).
  UTP => UMP. UTP + H2O <=> UMP + Diphosphate (R00662, EC 3.6.1.9, 3.6.1.-). Catalysed by nucleoside triphosphate diphosphatase: mazG; nucleoside triphosphate pyrophosphatase: maf.
  CTP => CMP. CTP + H2O <=> CMP + Diphosphate (R00515, EC 3.6.1.9, 3.6.1.-). Catalysed by nucleoside triphosphate diphosphatase: mazG; nucleoside triphosphate pyrophosphatase: maf.
  Cytosine <=> Cytidine. Cytidine + Orthophosphate <=> Cytosine + alpha-D-Ribose 1-phosphate (R02296, EC 2.4.2.2). Catalysed by purine/pyrimidine-nucleoside phosphorylase: E5677_04725, E5677_13095.
  CMP => Cytidine. CMP + H2O <=> Cytidine + Orthophosphate (R00511, EC 3.1.3.5). Catalysed by 5'-nucleotidase: E5677_00895; 5'/3'-nucleotidase: surE.
  CMP <=> CDP. ATP + CMP <=> ADP + CDP (R00512, EC 2.7.4.25). Catalysed by CMP/dCMP kinase: E5677_09180.
  dCMP => Deoxycytidine. dCMP + H2O <=> Deoxycytidine + Orthophosphate (R01664, EC 3.1.3.5). Catalysed by 5'-nucleotidase: E5677_00895; 5'/3'-nucleotidase: surE.
  dCMP <=> dCDP. ATP + dCMP <=> ADP + dCDP (R01665, EC 2.7.4.25). Catalysed by CMP/dCMP kinase: E5677_09180.
  2'-Deoxy-5-hydroxymethylcytidine-5'-diphosphate => 2'-Deoxy-5-hydroxymethylcytidine-5'-triphosphate. 2'-Deoxy-5-hydroxymethylcytidine-5'-diphosphate + ATP <=> 2'-Deoxy-5-hydroxymethylcytidine-5'-triphosphate + ADP (R00139, EC 2.7.4.6). Catalysed by nucleoside-diphosphate kinase: E5677_09690.
  dCTP => dUTP. dCTP + H2O <=> dUTP + Ammonia (R02325, EC 3.5.4.13). Catalysed by dCTP deaminase: E5677_08770.
  3'-UMP => Uridine. 3'-UMP + H2O <=> Uridine + Orthophosphate (R01877, EC 3.1.3.6). Catalysed by 5'/3'-nucleotidase: surE.
  3'-CMP => Cytidine. 3'-CMP + H2O <=> Cytidine + Orthophosphate (R02370, EC 3.1.3.6). Catalysed by 5'/3'-nucleotidase: surE.

## Modules complete in this genome
  Pyrimidine ribonucleotide biosynthesis, UMP => UDP/UTP,CDP/CTP (M00052)
  Deoxyribonucleotide biosynthesis, ADP/GDP/CDP/UDP => dATP/dGTP/dCTP/dUTP (M00053)
  Pyrimidine deoxyribonucleotide biosynthesis, UDP => dTTP (M00938)
